Gut microbiome atlas model msp_0639: Benzoate degradation
Organism: Faecalibacterium prausnitzii 6 (metagenomic species pangenome msp_0639)
3 reactions.
The model file names no subsystems; reactions are grouped by the subsystem or pathway that their identifiers have in BiGG, VMH, KEGG or MetaCyc, so a group may be only a fragment of its pathway.

- NADPH + H+ + Acetoacetyl-CoA -> NADP + (S)-3-Hydroxybutyryl-CoA in the cytosol. (S)-3-Hydroxybutanoyl-CoA:NADP+ oxidoreductase (EC 1.1.1.157), no gene assigned.
- H+ + Glutaconyl-1-CoA -> CO2 + Crotonyl-CoA in the cytosol. Glutaconyl-1-CoA carboxy-lyase (EC 4.1.1.70), no gene assigned.
- H+ + 4-Carboxymuconolactone <-> CO2 + 3-oxoadipate-enol-lactone in the cytosol. 4-Carboxymuconolactone carboxy-lyase (EC 4.1.1.44), no gene assigned.